Exchange and demand reactions in an organism or community that the file does not name
Subsystem of model (C-CoMP-STC/GEM-mit1002), a genome-scale metabolic model of an organism or community that the file does not name. It holds 65 reactions.

Boundary reactions, extracellular space, both ways: Cu2+; L-Tryptophan; Fe-enterochlin; L-Lysine; L-Isoleucine; Enterobactin; PAN; O2; Na+; L-Asparagine; L-Alanine; Folate; Ca2+; Heme; ocdca; Sulfate; Niacin; S-Adenosyl-L-methionine; L-Leucine; H+; L-Arginine; Methanol; Glycerol; Myristic acid; L-Tyrosine; fe3; L-Serine; L-Histidine; Acetoacetate; Mg; Acetate; L-Cysteine; L-Glutamine; Putrescine; D-Glucose; L-Valine; Phosphate; Formate; Butyrate; Thiamin; Palmitate; L-Proline; Riboflavin; Spermidine; L-Aspartate; K+; NH3; Cl-; BIOT; CO2; Pyridoxal; Mn2+; L-Phenylalanine; Nitrite; H2O; Cbl; L-Glutamate; Zn2+; L-Threonine; Co2+; Glycine; L-Methionine.

Boundary reactions, cytosol, leaves the system: glycogen(n-1); S-Adenosyl-4-methylthio-2-oxobutanoate; Biomass.